One subsystem of AGORA2 Bacillus cereus MSX A12, a genome-scale metabolic model of Bacillus cereus MSX A12, version 2.01: 12 reactions and 15 genes.

reaction | equation | compartment | EC | gene rule | PMID
acyl-carrier protein synthase | apoprotein + CoA → acyl carrier protein + H+ + adenosine 3,5-bismonophosphate(4-) | cytosol | 2.7.8.7 | II7_RS28130 | -
ATP:Pantothenate 4-Phosphotransferase | ATP + pantetheine ⇌ ADP + H+ + Pantetheine 4-phosphate | cytosol | 2.7.1.33 | 1053221.3.1409_8.peg or 1053221.3.5278_9.peg | -
Phosphopantetheine Adenylyltransferase (Ec 2.7.7.3) | ATP + H+ + Pantetheine 4-phosphate → Dephospho-CoA + Diphosphate | cytosol | - | 1053221.3.338_15.peg or 1053221.3.4716_16.peg | -
Dephospho Coenzyme A Kinase | ATP + Dephospho-CoA → ADP + CoA + H+ | cytosol | 2.7.1.24 | 1053221.3.4088_12.peg | -
2 dehydropantoate formaldehyde lyase 3 methyl 2 oxobutanoate forming | 2-Dehydropantoate ⇌ 3-methyl-2-oxobutanoate + formaldehyde | cytosol | - | II7_RS29280 | -
3-methyl-2-oxobutanoate hydroxymethyltransferase | 3-methyl-2-oxobutanoate + H2O + 5,10-Methylenetetrahydrofolate → 2-Dehydropantoate + 5,6,7,8-Tetrahydrofolate | cytosol | 2.1.2.11 | 1053221.3.2695.peg | -
2-dehydropantoate 2-reductase | 2-Dehydropantoate + H+ + NADPH → NADP+ + (R)-Pantoate | cytosol | 1.1.1.169 | 1053221.3.2419.peg or 1053221.3.410.peg | -
pantothenate synthase | beta-alanine + ATP + (R)-Pantoate → AMP + H+ + (R)-Pantothenate + Diphosphate | cytosol | 6.3.2.1 | 1053221.3.2694.peg | -
Pantothenate Kinase | ATP + (R)-Pantothenate → D-4-Phosphopantothenate + ADP + H+ | cytosol | 2.7.1.33 | 1053221.3.1409_8.peg or 1053221.3.5278_9.peg | -
Phosphopantothenate-Cysteine Ligase | D-4-Phosphopantothenate + ATP + L-cysteine → N-((R)-4-Phosphopantothenoyl)-L-cysteine + AMP + H+ + Diphosphate | cytosol | 6.3.2.-, 6.3.2.5 | II7_RS06915 or II7_RS02325 | -
Phosphopantothenoylcysteine Decarboxylase | N-((R)-4-Phosphopantothenoyl)-L-cysteine + H+ → CO2 + Pantetheine 4-phosphate | cytosol | 4.1.1.36 | 1053221.3.463.peg | -
(R)-4-Phosphopantothenate:L-Cysteine Ligase Ec:6.3.2.5 | D-4-Phosphopantothenate + CTP + L-cysteine → N-((R)-4-Phosphopantothenoyl)-L-cysteine + CMP + H+ + Diphosphate | cytosol | 6.3.2.5 | 1053221.3.1386.peg or 1053221.3.463.peg | -

Genes: II7_RS29280, II7_RS28130, 1053221.3.4088_12.peg, 1053221.3.2419.peg, 1053221.3.410.peg, 1053221.3.2695.peg, 1053221.3.2694.peg, 1053221.3.1409_8.peg, 1053221.3.5278_9.peg, 1053221.3.463.peg, II7_RS06915, II7_RS02325, 1053221.3.338_15.peg, 1053221.3.4716_16.peg, 1053221.3.1386.peg

Subsystem: CoA synthesis